AGORA2 Escherichia coli DEC15A: Histidine metabolism
Organism: Escherichia coli DEC15A
16 reactions and 19 genes.

1. ATP phosphoribosyltransferase (ATPPRT), EC 2.4.2.17
   ATP + 5-Phospho-alpha-D-ribose 1-diphosphate -> Diphosphate + 1-(5-Phosphoribosyl)-ATP  (cytosol)
   Genes: 868206.3.2663_1.peg
   MetaNetX MNXR68424

2. phosphoribosyl-ATP pyrophosphatase (PRATPP), EC 3.6.1.31
   H2O + 1-(5-Phosphoribosyl)-ATP -> H+ + Diphosphate + 1-(5-Phosphoribosyl)-AMP  (cytosol)
   Genes: 868206.3.2670_5_4.peg
   MetaNetX MNXR4426

3. phosphoribosyl-AMP cyclohydrolase (PRAMPC), EC 3.5.4.19
   H2O + 1-(5-Phosphoribosyl)-AMP -> 1-(5-Phosphoribosyl)-5-[(5-phosphoribosylamino)methylideneamino]imidazole-4-carboxamide  (cytosol)
   Genes: 868206.3.2670_5_4.peg
   MetaNetX MNXR4424

4. 1-(5-phosphoribosyl)-5-[(5-phosphoribosylamino)methylideneamino)imidazole-4-carboxamide isomerase (PRMICI), EC 5.3.1.16
   1-(5-Phosphoribosyl)-5-[(5-phosphoribosylamino)methylideneamino]imidazole-4-carboxamide <-> 5-[(5-phospho-1-deoxyribulos-1-ylamino)methylideneamino]-1-(5-phosphoribosyl)imidazole-4-carboxamide  (cytosol)
   Genes: 868206.3.2668_6.peg
   MetaNetX MNXR4439

5. Imidazole-glycerol-3-phosphate synthase (IG3PS), EC 2.4.2.-
   L-glutamine + 5-[(5-phospho-1-deoxyribulos-1-ylamino)methylideneamino]-1-(5-phosphoribosyl)imidazole-4-carboxamide -> 5-Amino-1-(5-Phospho-D-ribosyl)imidazole-4-carboxamide + D-erythro-1-(Imidazol-4-yl)glycerol 3-phosphate + L-glutamate + H+  (cytosol)
   Genes: 868206.3.2667_7.peg
   MetaNetX MNXR31741

6. imidazoleglycerol-phosphate dehydratase (IGPDH), EC 4.2.1.19
   D-erythro-1-(Imidazol-4-yl)glycerol 3-phosphate -> H2O + 3-(Imidazol-4-yl)-2-oxopropyl phosphate  (cytosol)
   Genes: 868206.3.2666_11_8.peg
   MetaNetX MNXR3090

7. Histidinol-phosphate aminotransferase (EC 2.6.1.9) (HSTPTr)
   2-Oxoglutarate + L-Histidinol phosphate <-> L-glutamate + 3-(Imidazol-4-yl)-2-oxopropyl phosphate  (cytosol)
   Genes: 868206.3.2665_9.peg
   MetaNetX MNXR31722

8. formimidoylglutamase (FGLU), EC 3.5.3.8
   N-Formimidoyl-L-glutamate + H2O + H+ -> Formamide + L-glutamate  (cytosol)
   Genes: BC78_RS01890
   MetaNetX MNXR33152

9. histidinol-phosphatase (HISTP), EC 3.1.3.15
   H2O + L-Histidinol phosphate -> L-Histidinol + phosphate  (cytosol)
   Genes: 868206.3.2666_11_8.peg
   MetaNetX MNXR2969

10. histidinol dehydrogenase (HISTD), EC 1.1.1.23
   H2O + L-Histidinol + 2 NAD+ -> 3 H+ + L-histidine + 2 NADH  (cytosol)
   Genes: 868206.3.2664_15.peg
   MetaNetX MNXR2968

11. Histidine Decarboxylase (HISDC), EC 4.1.1.22, 4.1.1.28
   H+ + L-histidine -> CO2 + Histamine  (cytosol)
   Genes: WP_001005579.1 or BC78_RS02110
   Rhea 20843; KEGG R01167; MetaNetX MNXR100581

12. L-histidinol:NAD+ oxidoreductase (HISTDOX)
   L-Histidinol + NAD+ <-> H+ + L-Histidinal + NADH  (cytosol)
   Genes: (BC78_RS11960 or WP_001440752.1) or (WP_001440752.1 or BC78_RS11960)
   MetaNetX MNXR58251

13. L-histidinal:NAD+ oxidoreductase (HISTLOX)
   H2O + L-Histidinal + NAD+ -> 2 H+ + L-histidine + NADH  (cytosol)
   Genes: (WP_001440752.1 or BC78_RS11960) or (BC78_RS11960 or WP_001440752.1)
   MetaNetX MNXR59227

14. Imidazole Acetaldeyde Dehydrogenase (IMACTD), EC 1.2.1.3
   H2O + imidazole-4-acetaldehyde + NAD+ -> 2 H+ + imidazol-4-ylacetate + NADH  (cytosol)
   Genes: WP_000183978.1 or WP_000153502.1 or WP_000115970.1 or WP_001075715.1 or WP_000138620.1
   Rhea 31062; KEGG R04065; MetaNetX MNXR95745

15. iad[c] amidohydrolase (INHINDH), EC 3.5.1.4
   H2O + Indole-3-acetamide -> indole-3-acetate + Ammonium  (cytosol)
   Genes: BC78_RS22575
   MetaNetX MNXR81679

16. N-Formyl-L-aspartate amidohydrolase (NFASPAH)
   H2O + N-Formyl-L-aspartate <-> L-aspartate + Formate  (cytosol)
   Genes: BC78_RS13850